Cardiolipin Biosynthesis CL(20:4(5Z,8Z,11Z,14Z)/22:5(7Z,10Z,13Z,16Z,19Z)/22:5(7Z,10Z,13Z,16Z,19Z)/22:5(4Z,7Z,10Z,13Z,16Z)) (SMP0079982, PW080998)

Organism: Bos taurus
Category: Metabolic

Summary:
Cardiolipin (CL) is an important component of the inner mitochondrial membrane where it constitutes about 20% of the total lipid composition. It is essential for the optimal function of numerous enzymes that are involved in mitochondrial energy metabolism. (Wikipedia) Cardiolipin biosynthesis occurs mainly in the mitochondria, but there also exists an alternative synthesis route for CDP-diacylglycerol that takes place in the endoplasmic reticulum. This second route may supplement this pathway. All membrane-localized enzymes are coloured dark green in the image. First, dihydroxyacetone phosphate (or glycerone phosphate) from glycolysis is used by the cytosolic enzyme glycerol-3-phosphate dehydrogenase [NAD(+)] to synthesize sn-glycerol 3-phosphate. Second, the mitochondrial outer membrane enzyme glycerol-3-phosphate acyltransferase esterifies an acyl-group to the sn-1 position of sn-glycerol 3-phosphate to form 1-acyl-sn-glycerol 3-phosphate (lysophosphatidic acid or LPA). Third, the enzyme 1-acyl-sn-glycerol-3-phosphate acyltransferase converts LPA into phosphatidic acid (PA or 1,2-diacyl-sn-glycerol 3-phosphate) by esterifying an acyl-group to the sn-2 position of the glycerol backbone. PA is then transferred to the inner mitochondrial membrane to continue cardiolipin synthesis. Fourth, magnesium-dependent phosphatidate cytidylyltransferase catalyzes the conversion of PA into CDP-diacylglycerol. Fifth, CDP-diacylglycerol--glycerol-3-phosphate 3-phosphatidyltransferase synthesizes phosphatidylglycerophosphate (PGP). Sixth, phosphatidylglycerophosphatase and protein-tyrosine phosphatase dephosphorylates PGP to form phosphatidylglycerol (PG). Last, cardiolipin synthase catalyzes the synthesis of cardiolipin by transferring a phosphatidyl group from a second CDP-diacylglycerol to PG. It requires a divalent metal cation cofactor.

Proteins:
Glycerol-3-phosphate dehydrogenase [NAD(+)], cytoplasmic (GPD1, Q5EA88); Phosphatidate cytidylyltransferase 2 (CDS2, A0JNC1); Dihydroxyacetone phosphate acyltransferase (GNPAT, A4IF87); CDP-diacylglycerol--glycerol-3-phosphate 3-phosphatidyltransferase, mitochondrial (PGS1, Q2KJ28); CRLS1 protein (CRLS1, A5PJS7); Protein tyrosine phosphatase, mitochondrial 1 (PTPMT1, Q2NKZ7); 1-acyl-sn-glycerol-3-phosphate acyltransferase delta (AGPAT4, Q5E9R2)

Metabolites:
Arachidonyl-CoA; CDP-DG(20:4(5Z,8Z,11Z,14Z)/22:5(7Z,10Z,13Z,16Z,19Z)); CDP-DG(22:5(7Z,10Z,13Z,16Z,19Z)/22:5(4Z,7Z,10Z,13Z,16Z)); CL(20:4(5Z,8Z,11Z,14Z)/22:5(7Z,10Z,13Z,16Z,19Z)/22:5(7Z,10Z,13Z,16Z,19Z)/22:5(4Z,7Z,10Z,13Z,16Z)); Clupanodonoyl-CoA; Coenzyme A; Cytidine monophosphate; Cytidine triphosphate; Dihydroxyacetone phosphate; Glycerol 3-phosphate; Hydrogen Ion; LPA(20:4(5Z,8Z,11Z,14Z)/0:0); NAD; NADH; PA(20:4(5Z,8Z,11Z,14Z)/22:5(7Z,10Z,13Z,16Z,19Z)); PG(20:4(5Z,8Z,11Z,14Z)/22:5(7Z,10Z,13Z,16Z,19Z)); PGP(20:4(5Z,8Z,11Z,14Z)/22:5(7Z,10Z,13Z,16Z,19Z)); Phosphate; Pyrophosphate; Water

Reactions and transport:
1. NADH + Dihydroxyacetone phosphate + Hydrogen Ion => NAD + Glycerol 3-phosphate; catalyst: Glycerol-3-phosphate dehydrogenase [NAD(+)], cytoplasmic (GPD1)
2. Arachidonyl-CoA + Glycerol 3-phosphate => Coenzyme A + LPA(20:4(5Z,8Z,11Z,14Z)/0:0); catalyst: Dihydroxyacetone phosphate acyltransferase (GNPAT)
3. Clupanodonoyl-CoA + LPA(20:4(5Z,8Z,11Z,14Z)/0:0) => Coenzyme A + PA(20:4(5Z,8Z,11Z,14Z)/22:5(7Z,10Z,13Z,16Z,19Z)); catalyst: 1-acyl-sn-glycerol-3-phosphate acyltransferase delta (AGPAT4)
4. Transport: PA(20:4(5Z,8Z,11Z,14Z)/22:5(7Z,10Z,13Z,16Z,19Z)) [Mitochondrial Outer Membrane] => PA(20:4(5Z,8Z,11Z,14Z)/22:5(7Z,10Z,13Z,16Z,19Z)) [Mitochondrial Inner Membrane]
5. Cytidine triphosphate + PA(20:4(5Z,8Z,11Z,14Z)/22:5(7Z,10Z,13Z,16Z,19Z)) => CDP-DG(20:4(5Z,8Z,11Z,14Z)/22:5(7Z,10Z,13Z,16Z,19Z)) + Pyrophosphate; catalyst: Phosphatidate cytidylyltransferase 2 (CDS2); EC 2.7.7.41
6. CDP-DG(20:4(5Z,8Z,11Z,14Z)/22:5(7Z,10Z,13Z,16Z,19Z)) + Glycerol 3-phosphate => Cytidine monophosphate + PGP(20:4(5Z,8Z,11Z,14Z)/22:5(7Z,10Z,13Z,16Z,19Z)); catalyst: CDP-diacylglycerol--glycerol-3-phosphate 3-phosphatidyltransferase, mitochondrial (PGS1); EC 2.7.8.5
7. PGP(20:4(5Z,8Z,11Z,14Z)/22:5(7Z,10Z,13Z,16Z,19Z)) + Water => PG(20:4(5Z,8Z,11Z,14Z)/22:5(7Z,10Z,13Z,16Z,19Z)) + Phosphate; catalyst: Protein tyrosine phosphatase, mitochondrial 1 (PTPMT1)
8. PG(20:4(5Z,8Z,11Z,14Z)/22:5(7Z,10Z,13Z,16Z,19Z)) + CDP-DG(22:5(7Z,10Z,13Z,16Z,19Z)/22:5(4Z,7Z,10Z,13Z,16Z)) => Cytidine monophosphate + CL(20:4(5Z,8Z,11Z,14Z)/22:5(7Z,10Z,13Z,16Z,19Z)/22:5(7Z,10Z,13Z,16Z,19Z)/22:5(4Z,7Z,10Z,13Z,16Z)); catalyst: CRLS1 protein (CRLS1)

Linked pathways:
Glycolysis via Dihydroxyacetone phosphate